Cardiolipin Biosynthesis CL(12:0/13:0/i-19:0/a-21:0) (SMP0189884)

Organism: Homo sapiens
Category: Metabolite Pathway / Metabolic

Description
Cardiolipin (CL) is an important component of the inner mitochondrial membrane where it constitutes about 20% of the total lipid composition. It is essential for the optimal function of numerous enzymes that are involved in mitochondrial energy metabolism (Wikipedia). Cardiolipin biosynthesis occurs mainly in the mitochondria, but there also exists an alternative synthesis route for CDP-diacylglycerol that takes place in the endoplasmic reticulum. This second route may supplement this pathway. All membrane-localized enzymes are coloured dark green in the image. First, dihydroxyacetone phosphate (or glycerone phosphate) from glycolysis is used by the cytosolic enzyme glycerol-3-phosphate dehydrogenase [NAD(+)] to synthesize sn-glycerol 3-phosphate. Second, the mitochondrial outer membrane enzyme glycerol-3-phosphate acyltransferase esterifies an acyl-group to the sn-1 position of sn-glycerol 3-phosphate to form 1-acyl-sn-glycerol 3-phosphate (lysophosphatidic acid or LPA). Third, the enzyme 1-acyl-sn-glycerol-3-phosphate acyltransferase converts LPA into phosphatidic acid (PA or 1,2-diacyl-sn-glycerol 3-phosphate) by esterifying an acyl-group to the sn-2 position of the glycerol backbone. PA is then transferred to the inner mitochondrial membrane to continue cardiolipin synthesis. Fourth, magnesium-dependent phosphatidate cytidylyltransferase catalyzes the conversion of PA into CDP-diacylglycerol. Fifth, CDP-diacylglycerol--glycerol-3-phosphate 3-phosphatidyltransferase synthesizes phosphatidylglycerophosphate (PGP). Sixth, phosphatidylglycerophosphatase and protein-tyrosine phosphatase dephosphorylates PGP to form phosphatidylglycerol (PG). Last, cardiolipin synthase catalyzes the synthesis of cardiolipin by transferring a phosphatidyl group from a second CDP-diacylglycerol to PG. It requires a divalent metal cation cofactor.

Reactions among these elements
1. Dihydroxyacetone phosphate + NADH => Glycerol 3-phosphate + NAD; enzyme: Glycerol-3-phosphate dehydrogenase [NAD(+)], cytoplasmic (GPD1)
2. Lauroyl-CoA + Glycerol 3-phosphate => Coenzyme A + LysoPA(12:0/0:0); enzyme: Glycerol-3-phosphate acyltransferase (GPAM), glycerol-3-phosphate acyltransferase

Proteins
Glycerol-3-phosphate dehydrogenase [NAD(+)], cytoplasmic (GPD1, P21695); 1-Acyl-sn-glycerol-3-phosphate acyltransferase epsilon (AGPAT5, Q9NUQ2); Phosphatidate cytidylyltransferase 2 (CDS2, O95674); CDP-diacylglycerol--glycerol-3-phosphate 3-phosphatidyltransferase, mitochondrial (PGS1, Q32NB8); Phosphatidylglycerophosphatase and protein-tyrosine phosphatase 1 (PTPMT1, Q8WUK0); Cardiolipin synthase (CRLS1, Q9UJA2); Glycerol-3-phosphate acyltransferase

Genes in the diagram
GPAM

Metabolites
CDP-DG(i-19:0/a-21:0); Coenzyme A; Cytidine monophosphate; Cytidine triphosphate; Dihydroxyacetone phosphate; Glycerol 3-phosphate; Hydrogen Ion; Lauroyl-CoA; LysoPA(12:0/0:0); NAD; NADH; PG(16:0/16:0); Phosphate; Pyrophosphate; Tridecanoyl-CoA; Water

References
PMID 16678169, PMID 21173190, PMID 22409430, PMID 18238778, PMID 24549054, PMID 7772607, PMID 14702039, PMID 17974005